Citrate cycle (TCA cycle) in Agathobacter rectalis M104/1
Subsystem of 657317.3 (emmamglass/PATHGENN), a genome-scale metabolic model of Agathobacter rectalis M104/1. It holds 6 reactions and 8 genes.
The model file names no subsystems; reactions are grouped by the subsystem or pathway that their identifiers have in BiGG, VMH, KEGG or MetaCyc, so a group may be only a fragment of its pathway.
Identifiers like ere:EUBREC_0009 are KEGG genes, often of other species, which seem to stand in for this genome's matching genes.

reaction | equation | compartment | EC | gene rule | PMID
rxn33856_c: Fumarate Hydratase | L-Malate <=> Fumarate + H2O | cytosol | 4.2.1.2 | ere:EUBREC_0009 or ere:EUBREC_0007 | -
rxn34204_c: Citrate Synthase | H2O + Acetyl-CoA + Oxaloacetate => Citrate + CoA + H+ | cytosol | 2.3.3.1, 2.3.3.16, 2.3.3.3 | era:ERE_32270 or ere:EUBREC_1175 or era:ERE_00480 | -
rxn33231_c: Aconitate Hydratase | Citrate <=> H2O + cis-Aconitate | cytosol | 4.2.1.3, 4.2.1.4 | hyf:DTO96_101282 or ere:EUBREC_0024 | -
rxn34304_c: Aconitate Hydratase, Cytoplasmic, Putative / Citrate Hydro-Lyase/Aconitase, Putative | cis-Aconitate + H2O <=> Isocitrate | cytosol | 4.2.1.3 | hyf:DTO96_101282 or ere:EUBREC_0024 | -
rxn32171_c: Isocitrate:Nadp+ Oxidoreductase | Isocitrate + NADP <=> NADPH + H+ + Oxalosuccinate | cytosol | 1.1.1.42 | era:ERE_32290 | -
rxn25051_c: IDH (ambiguous) | Oxalosuccinate + H+ => CO2 + 2-Oxoglutarate | cytosol | 1.1.1.42, 4.1.1.- | era:ERE_32290 | -

Genes: ere:EUBREC_0009, ere:EUBREC_0007, era:ERE_32270, ere:EUBREC_1175, era:ERE_00480, era:ERE_32290, hyf:DTO96_101282, ere:EUBREC_0024